761_or_mb1_mdr_rdr_dp_mb2_lib_bz_fix (JorgeAEP/JorgeEspejel_MasterThesis): Terpenoid backbone biosynthesis
Organism: an organism or community that the file does not name
3 reactions and 5 genes.
The model file names no subsystems; reactions are grouped by the subsystem or pathway that their identifiers have in BiGG, VMH, KEGG or MetaCyc, so a group may be only a fragment of its pathway.

reaction | equation | compartment | EC | gene rule | PMID
HMGL: Hydroxymethylglutaryl-CoA lyase | Hydroxymethylglutaryl CoA -> Acetoacetate + Acetyl-CoA | cytosol | 4.1.3.4 | CMKDEE_03937 or CMKDEE_02576 or CMKDEE_03652 or CMKDEE_04437 | -
MECDPDH4E | 2-C-methyl-D-erythritol 2,4-cyclodiphosphate + Reduced ferredoxin + H+ <-> Oxidized ferredoxin + 1-hydroxy-2-methyl-2-(E)-butenyl 4-diphosphate + H2O | cytosol | - | CMKDEE_02305 | -
MECDPDH_syn: 2C-methyl-D-erythritol 2,4 cyclodiphosphate dehydratase | 2-C-methyl-D-erythritol 2,4-cyclodiphosphate + NADPH -> 1-hydroxy-2-methyl-2-(E)-butenyl 4-diphosphate + H2O + NADP+ | cytosol | - | CMKDEE_02305 | -

Genes: CMKDEE_03937, CMKDEE_02576, CMKDEE_03652, CMKDEE_04437, CMKDEE_02305